# RNA degradation - Wolbachia endosymbiont of Culex quinquefasciatus Pel
KEGG pathway wpi03018
Organism: Wolbachia endosymbiont of Culex quinquefasciatus Pel (Prokaryotes > Bacteria > Alphaproteobacteria > Wolbachia)
The steps and any description are KEGG's general ones. This genome's genes are matched to them by orthology.
Class: Genetic Information Processing > Folding, sorting and degradation

Genes
  WP0857: (di)nucleoside polyphosphate hydrolase [K08311; EC 3.6.1.-]
  WP0141: ribonuclease, Rne/Rng family protein [K08300; EC 3.1.26.12]
  eno (WP0205): enolase [K01689; EC 4.2.1.11]
  pnp (WP0831): polyribonucleotide nucleotidyltransferase [K00962; EC 2.7.7.8]
  WP1078: ATP-dependent RNA helicase, DeaD/DeaH box family [K05592; EC 5.6.2.7]
  rho (WP0529): transcription termination factor Rho [K03628]
  WP0223: metallo-beta-lactamase family protein [K12574; EC 3.1.-.-]
  dnaK (WP0140): chaperone protein dnak (hsp70) [K04043]
  groEL (WP0027): chaperonin, 60 kDa [K04077; EC 5.6.1.7]
  WP0164: poly A polymerase family protein [K00970; EC 2.7.7.19]
